Glycerophospholipid metabolism in Levilactobacillus brevis
Subsystem of Lactobacillus brevis strain ZG1 (Tjmoutinho/Lactobacillus), a genome-scale metabolic model of Levilactobacillus brevis. It holds 9 reactions and 9 genes.
The model file names no subsystems; reactions are grouped by the subsystem or pathway that their identifiers have in BiGG, VMH, KEGG or MetaCyc, so a group may be only a fragment of its pathway.

1. Serine-phosphoethanolamine ethanolaminephosphohydrolase (rxn02026_c), EC 3.1.4.13
   H2O + Serine phosphoethanolamine <-> L-Serine + H+ + Phosphoethanolamine  (cytosol)
   Genes: 1580_._170_._peg_._194

2. CTP:ethanolamine-phosphate cytidylyltransferase (rxn01479_c), EC 2.7.7.14
   CTP + Phosphoethanolamine <-> PPi + CDPethanolamine  (cytosol)
   Genes: 1580_._170_._peg_._1539

3. sn-Glycero-3-phosphocholine glycerophosphohydrolase (rxn00758_c), EC 3.1.4.2, 3.1.4.46
   H2O + Glycerophosphocholine -> H+ + Glycerol-3-phosphate + Choline  (cytosol)
   Genes: 1580_._170_._peg_._1168 or 1580_._170_._peg_._1504 or 1580_._170_._peg_._2234

4. sn-Glycerol-3-phosphate:NADP+ 2-oxidoreductase (rxn00612_c), EC 1.1.1.94
   NADP + Glycerol-3-phosphate <-> NADPH + H+ + Glycerone-phosphate  (cytosol)
   Genes: 1580_._170_._peg_._1290 or 1580_._170_._peg_._1290

5. sn-Glycerol-3-phosphate:NAD+ 2-oxidoreductase (rxn00611_c), EC 1.1.1.8, 1.1.1.94
   NAD + Glycerol-3-phosphate <-> NADH + H+ + Glycerone-phosphate  (cytosol)
   Genes: 1580_._170_._peg_._1290 or 1580_._170_._peg_._1290

6. sn-Glycero-3-phosphoethanolamine glycerophosphohydrolase (rxn01073_c), EC 3.1.4.2, 3.1.4.46
   H2O + Glycerophosphoethanolamine <-> H+ + Glycerol-3-phosphate + Aminoethanol  (cytosol)
   Genes: 1580_._170_._peg_._1168 or 1580_._170_._peg_._1504 or 1580_._170_._peg_._2234

7. CTP:sn-glycerol-3-phosphate cytidylyltransferase (rxn00621_c), EC 2.7.7.39
   CTP + Glycerol-3-phosphate <-> PPi + CDPglycerol  (cytosol)
   Genes: 1580_._170_._peg_._707

8. ethanolamine ammonia-lyase (acetaldehyde-forming) (rxn00539_c), EC 4.3.1.7
   Aminoethanol <-> NH3 + Acetaldehyde  (cytosol)
   Genes: 1580_._170_._peg_._1597

9. ATP:choline phosphotransferase (rxn00751_c), EC 2.7.1.32
   ATP + Choline <-> ADP + H+ + Phosphocholine  (cytosol)
   Genes: 1580_._170_._peg_._1779

Genes: 1580_._170_._peg_._1597, 1580_._170_._peg_._1290, 1580_._170_._peg_._194, 1580_._170_._peg_._1168, 1580_._170_._peg_._1504, 1580_._170_._peg_._2234, 1580_._170_._peg_._1539, 1580_._170_._peg_._1779, 1580_._170_._peg_._707